Pathway: Caprolactam degradation - Alteromonas mediterranea DE
KEGG pathway amc00930
Organism: Alteromonas mediterranea DE (Prokaryotes > Bacteria > other Gammaproteobacteria > Alteromonas)
Derived from the reference map by orthology, which does not show that the pathway is active here.
Only part of this genome's gene assignments is listed here.
Class: Metabolism > Xenobiotics biodegradation and metabolism

Reactions
  5-Carboxy-2-pentenoyl-CoA => (3S)-3-Hydroxyadipyl-CoA. 5-Carboxy-2-pentenoyl-CoA + H2O <=> (3S)-3-Hydroxyadipyl-CoA (R06942, EC 4.2.1.17). Catalysed by 3-hydroxyacyl-CoA dehydrogenase / enoyl-CoA hydratase / 3-hydroxybutyryl-CoA epimerase: fadJ (MADE_000001020935); 3-hydroxyacyl-CoA dehydrogenase / enoyl-CoA hydratase / 3-hydroxybutyryl-CoA epimerase / enoyl-CoA isomerase: fadB (MADE_1003310).
  (3S)-3-Hydroxyadipyl-CoA => 3-Oxoadipyl-CoA. (3S)-3-Hydroxyadipyl-CoA + NAD+ <=> 3-Oxoadipyl-CoA + NADH + H+ (R06941, EC 1.1.1.35). Catalysed by 3-hydroxyacyl-CoA dehydrogenase / enoyl-CoA hydratase / 3-hydroxybutyryl-CoA epimerase: fadJ; 3-hydroxyacyl-CoA dehydrogenase / enoyl-CoA hydratase / 3-hydroxybutyryl-CoA epimerase / enoyl-CoA isomerase: fadB.
